MetaCyc:photorespiration III in Arabidopsis thaliana
Subsystem of Model Exported from COBRA Toolbox (emilpaulitz/PCM), a genome-scale metabolic model of Arabidopsis thaliana. It holds 8 reactions and 8 genes.

1. D-glycerate:NAD+ 2-oxidoreductase, EC 1.1.1.26, 1.1.1.29, 1.1.1.81
   NADH + Hydroxypyruvate + 0.306794 prot_standard -> Glycerate + NAD+  (chloroplast)
   Rhea 17905, 17906; KEGG R01388; MetaNetX MNXR100325
   Note: Imported from aragem model, gpr from Uniprot

2. GCEA kinase, EC 2.7.1.31
   Adenosine 5-triphosphate + Glycerate + 0.399314 prot_Q944I4 -> Adenosine 5-diphosphate + H+, proton + 3-Phosphoglycerate  (chloroplast)
   Genes: AT1G80380
   Rhea 23516, 23517; KEGG R01514; MetaNetX MNXR100328

3. RuBisCO, EC 4.1.1.39
   O2, oxygen + Ribulose 1,5-bisphosphate + 3 rubisco carboxylation/oxygenation constraint + 3.58774 prot_O03042 + 1.36965 prot_P10795 -> 2 H+, proton + 3-Phosphoglycerate + 2-Phosphoglycolate  (chloroplast)
   Genes: rbcL and RBCS1A
   Rhea 36631, 36632; KEGG R03140; MetaNetX MNXR191183

4. 2-phosphoglycolate phosphohydrolase, EC 3.1.3.18
   H2O, water + 2-Phosphoglycolate + 0.0378253 prot_P0DKC3 -> Orthophosphate + Glycolate  (chloroplast)
   Genes: PGLP1
   Rhea 14369, 14370; KEGG R01334; MetaNetX MNXR102543

5. 2-phosphoglycolate phosphohydrolase, EC 3.1.3.18
   H2O, water + 2-Phosphoglycolate + 0.0378253 prot_P0DKC4 -> Orthophosphate + Glycolate  (chloroplast)
   Genes: AT5G36790
   Rhea 14369, 14370; KEGG R01334; MetaNetX MNXR102543

6. RuBisCO, EC 4.1.1.39
   O2, oxygen + Ribulose 1,5-bisphosphate + 3 rubisco carboxylation/oxygenation constraint + 3.58774 prot_O03042 + 1.37425 prot_P10798 -> 2 H+, proton + 3-Phosphoglycerate + 2-Phosphoglycolate  (chloroplast)
   Genes: rbcL and RBCS3B
   Rhea 36631, 36632; KEGG R03140; MetaNetX MNXR191183

7. RuBisCO, EC 4.1.1.39
   O2, oxygen + Ribulose 1,5-bisphosphate + 3 rubisco carboxylation/oxygenation constraint + 3.58774 prot_O03042 + 1.37873 prot_P10797 -> 2 H+, proton + 3-Phosphoglycerate + 2-Phosphoglycolate  (chloroplast)
   Genes: rbcL and RBCS2B
   Rhea 36631, 36632; KEGG R03140; MetaNetX MNXR191183

8. RuBisCO, EC 4.1.1.39
   O2, oxygen + Ribulose 1,5-bisphosphate + 3 rubisco carboxylation/oxygenation constraint + 3.58774 prot_O03042 + 1.37439 prot_P10796 -> 2 H+, proton + 3-Phosphoglycerate + 2-Phosphoglycolate  (chloroplast)
   Genes: rbcL and RBCS1B
   Rhea 36631, 36632; KEGG R03140; MetaNetX MNXR191183

Genes: AT1G80380, PGLP1, AT5G36790, rbcL, RBCS1A, RBCS3B, RBCS2B, RBCS1B